One subsystem of E. coli iJR904 (bioasp/meneco-pp), a genome-scale metabolic model of an organism or community that the file does not name: 11 reactions.
The model file names no subsystems; reactions are grouped by the subsystem or pathway that their identifiers have in BiGG, VMH, KEGG or MetaCyc, so a group may be only a fragment of its pathway.

1. 2-Oxogluterate dehydrogenase, EC 1.2.1.52, 1.2.4.2, 1.8.1.4
   2-Oxoglutarate + CoA + NAD+ => CO2 + Succinyl-CoA + NADH  (cytosol)

2. Succinyl-CoA synthetase (ADP-forming), EC 6.2.1.5
   ATP C10H12N5O13P3 + CoA + Succinate <=> ADP C10H12N5O10P2 + Succinyl-CoA + Phosphate  (cytosol)

3. Fumarate reductase, EC 1.3.99.1
   2-Demethylmenaquinol 8 + Fumarate => Succinate + 2-Demethylmenaquinone 8  (cytosol)

4. Fumarase, EC 4.2.1.2
   Fumarate + H2O <=> mal-L  (cytosol)

5. Malate dehydrogenase, EC 1.1.1.299, 1.1.1.37
   mal-L + NAD+ <=> H+ + Oxaloacetate + NADH  (cytosol)

6. Citrate synthase, EC 2.3.3.1, 2.3.3.16, 2.3.3.3
   Acetyl-CoA + H2O + Oxaloacetate => H+ + Citrate + CoA  (cytosol)

7. Aconitase (half-reaction A, Citrate hydro-lyase), EC 4.2.1.3
   Citrate <=> H2O + acon-C  (cytosol)

8. Aconitase (half-reaction B, Isocitrate hydro-lyase), EC 4.2.1.3
   acon-C + H2O <=> Isocitrate  (cytosol)

9. Citrate lyase, EC 4.1.3.6
   Citrate => Acetate + Oxaloacetate  (cytosol)

10. Malate dehydrogenase (menaquinone 8 as acceptor)
   mal-L + Menaquinone 8 => Menaquinol 8 + Oxaloacetate  (cytosol)

11. Fumarate reductase
   Fumarate + Menaquinol 8 => Succinate + Menaquinone 8  (cytosol)

Subsystem: Citric Acid Cycle